biomass (sysbiolux/ISB705MetabolicNetworkModeling): Eicosanoid metabolism
Organism: Homo sapiens
35 reactions and 23 genes.

1. Arachidonate 12-Lipoxygenase (ALOX12)
   Oxygen + Arachidonic acid -> 12(S)-HPETE  (cytosol)
   Genes: ALOX12

2. Arachidonate 15-Lipoxygenase (ALOX15), EC 1.13.11.33
   Oxygen + Arachidonic acid -> 15S-Hydroperoxyeicosatetraenoate  (cytosol)
   Genes: ALOX15B or ALOX15

3. RE3490 (RE3490C)
   15S-Hydroperoxyeicosatetraenoate <-> H2O + "15S-hydroxy-5Z,8Z,11Z,13E,17Z-eicosapentaenoic acid"  (cytosol)

4. Arachidonate 5-Lipoxygenase (ALOX5), EC 1.13.11.34
   Oxygen + Arachidonic acid -> 5(S)-Hydroperoxyeicosatetraenoic acid  (cytosol)
   Genes: ALOX5

5. Arachidonate 5-Lipoxygenase (ALOX52), EC 1.13.11.34
   5(S)-Hydroperoxyeicosatetraenoic acid -> H2O + Leukotriene A4  (cytosol)
   Genes: ALOX5

6. Leukotriene A-4 Hydrolase (LTA4H), EC 3.3.2.6
   H2O + Leukotriene A4 -> Leukotriene B4  (cytosol)
   Genes: LTA4H

7. Carbonyl Reductase (NADPH) (RE3010C)
   NAD + Leukotriene B4 <-> Hydrogen Ion + NADH + 12-Oxo-Leukotriene B4  (cytosol)
   Genes: CBR3 or CBR1

8. RE3430 (RE3430C), EC 1.4.3.6
   Hydrogen Ion + NADH + 12-Oxo-Leukotriene B4 <-> NAD + "10,11-Dihydro-12-Oxo-Ltb4"  (cytosol)
   Genes: CBR1

9. Carbonyl Reductase (NADPH) (RE3432C)
   Hydrogen Ion + NADPH + "10,11-Dihydro-12-Oxo-Ltb4" <-> NADP + "10,11-Dihydro-Leukotriene B4"  (cytosol)
   Genes: CBR3 or CBR1

10. RE3431 (RE3431C)
   "10,11-Dihydro-Leukotriene B4" <-> "10,11-Dihydro-12-Epi-Leukotriene B4"  (cytosol)

11. Carbonyl Reductase [NADPH] 1 (CBR2), EC 1.1.1.189
   Hydrogen Ion + NADPH + Prostaglandin E2 -> NADP + Prostaglandin F2a  (cytosol)
   Genes: CBR1

12. Prostaglandin-F Synthase (RE2799C)
   NADP + Prostaglandin F2a <-> Hydrogen Ion + NADPH + Prostaglandin H2  (cytosol)

13. Prostaglandin G/H Synthase (PGS)
   Hydrogen Ion + NADPH + 2 Oxygen + Arachidonic acid -> H2O + NADP + Prostaglandin H2  (cytosol)
   Genes: PTGS2 or PTGS1

14. Prostaglandin-H2 D-Isomerase [Precursor] (PGDI), EC 5.3.99.2
   Prostaglandin H2 <-> Prostaglandin D2  (cytosol)
   Genes: PTGDS or HPGDS

15. " (5Z, 13E)- (15S)-9Alpha, 11Alpha, 15-Trihydroxyprosta-5, 13-Dienoate:NADP+ 11-Oxidoreductase" (HMR_1329), EC 1.1.1.188
   Hydrogen Ion + NADPH + Prostaglandin D2 <-> NADP + Prostaglandin F2a  (cytosol)
   Genes: AKR1C3

16. Thromboxane-A Synthase (RE1077C), EC 5.3.99.5
   Prostaglandin H2 <-> 2 Hydrogen Ion + Malondialdehyde + "(12S)-12-hydroxyheptadeca-5,8,10-trienoic acid (12S-HHT)"  (cytosol)

17. Leukotriene C4 Carboxypeptidase (LTC4CP)
   H2O + Leukotriene C4 <-> Glycine + Leukotriene F4  (cytosol)

18. Leukotriene D4 Dipeptidase (LTD4DP), EC 3.4.14.6
   H2O + Leukotriene D4 <-> Glycine + Leukotriene E4  (cytosol)

19. Gamma-Glutamyltransferase (GGT6), EC 2.3.2.-
   L-Glutamic acid + Leukotriene E4 <-> H2O + Leukotriene F4  (cytosol)

20. Leukotriene C4 Synthase (LTC4Sr), EC 4.4.1.20
   Glutathione + Leukotriene A4 -> Leukotriene C4  (endoplasmic reticulum)
   Genes: LTC4S or MGST3 or LTC4S or MGST2

21. Gamma-Glutamyltransferase 5 (GGT5r), EC 3.4.19.14
   H2O + Leukotriene C4 <-> L-Glutamic acid + Leukotriene D4  (endoplasmic reticulum)
   Genes: GGT5

22. Prostaglandin G/H Synthase (PGSr)
   Arachidonic acid + Hydrogen Ion + NADPH + 2 Oxygen -> NADP + H2O + Prostaglandin H2  (endoplasmic reticulum)
   Genes: PTGS2 or PTGS1

23. Prostaglandin-H2 D-Isomerase [Precursor] (PGDIr), EC 5.3.99.2
   Prostaglandin H2 <-> Prostaglandin D2  (endoplasmic reticulum)
   Genes: PTGDS or HPGDS

24. Prostaglandin E Synthase (PGESr), EC 5.3.99.3
   Prostaglandin H2 <-> Prostaglandin E2  (endoplasmic reticulum)
   Genes: PTGES2 or PTGES2 or PTGES or PTGES2 or PTGES or PTGES2

25. Prostaglandin I2 Synthase (PGISr), EC 5.3.99.4
   Prostaglandin H2 <-> Prostaglandin I2  (endoplasmic reticulum)
   Genes: PTGIS

26. Thromboxane-A Synthase (TXASr), EC 5.3.99.5
   Prostaglandin H2 -> Thromboxane A2  (endoplasmic reticulum)
   Genes: TBXAS1

27. Carbonyl Reductase (NADPH) (RE3010X)
   NAD + Leukotriene B4 <-> Hydrogen Ion + NADH + 12-Oxo-Leukotriene B4  (peroxisome)
   Genes: DHRS4

28. RE3430 (RE3430X)
   Hydrogen Ion + NADH + 12-Oxo-Leukotriene B4 <-> NAD + "10,11-Dihydro-12-Oxo-Ltb4"  (peroxisome)

29. Carbonyl Reductase (NADPH) (RE3432X)
   Hydrogen Ion + NADPH + "10,11-Dihydro-12-Oxo-Ltb4" <-> NADP + "10,11-Dihydro-12-Epi-Leukotriene B4"  (peroxisome)
   Genes: DHRS4

30. Prostaglandin-E Synthase (RE3496C)
   Prostaglandin H3 <-> Prostaglandin E3  (cytosol)

31. RE3566 (RE3566C)
   Prostaglandin A2 <-> Prostaglandin-c2  (cytosol)

32. Prostaglandin-A1 Delta-Isomerase (RE3567C)
   Prostaglandin-c2 <-> Prostaglandin B2  (cytosol)

33. RE2069 (RE2069C)
   Prostaglandin E2 <-> H2O + Prostaglandin B2  (cytosol)

34. HMR 1321 (HMR_1321), EC 4.2.1.-
   H2O + Prostaglandin A2 <-> Prostaglandin E2  (cytosol)
   Genes: RPP14 or SCARF2

35. HMR 1318 (HMR_1318)
   6-Keto-prostaglandin F1a <-> H2O + Prostaglandin I2  (cytosol)

Genes: ALOX12, ALOX15B, ALOX15, ALOX5, CBR1, GGT5, LTA4H, LTC4S, MGST3, MGST2, PTGDS, HPGDS, PTGES2, PTGES, PTGIS, PTGS2, PTGS1, TBXAS1, CBR3, DHRS4, RPP14, SCARF2, AKR1C3